EMBL GEMs Brevibacillus agri 5 2: Nucleotides and nucleic acids
Organism: Brevibacillus agri 5 2
13 reactions and 8 genes.
The model file names no subsystems; reactions are grouped by the subsystem or pathway that their identifiers have in BiGG, VMH, KEGG or MetaCyc, so a group may be only a fragment of its pathway.

1. 3  nucleotidase  3  AMP (3NUCLE1), EC 3.1.3.6
   H2O + 3'-AMP → Adenosine + Phosphate  (cytosol)
   Genes: WP_025847063.1

2. 3  nucleotidase  3  UMP (3NUCLE2), EC 3.1.3.6
   H2O + 3'-UMP → Phosphate + Uridine  (cytosol)
   Genes: WP_025847063.1

3. 3  nucleotidase  3  cMP (3NUCLE3), EC 3.1.3.6
   H2O + 3'-cmp → Cytidine + Phosphate  (cytosol)
   Genes: WP_025847063.1

4. 3  nucleotidase  guanosine 3  phosphate (3NUCLE4), EC 3.1.3.6
   H2O + 3'-GMP → Guanosine + Phosphate  (cytosol)
   Genes: WP_025847063.1

5. Deoxycytidine kinase (ADADir), EC 2.7.1.145, 2.7.1.213, 2.7.1.74
   ATP + Deoxycytidine → ADP + DCMP + H+  (cytosol)
   Genes: BA6348_RS18430 [WP_005828008_1]

6. Deoxyinosine kinase (DINSK)
   ATP + Deoxyinosine → ADP + DIMP  (cytosol)
   Genes: BA6348_RS18435 [WP_025848528_1]

7. NAD kinase  GTP (NADK1), EC 2.7.1.23
   GTP + NAD+ → GDP + H+ + NADP+  (cytosol)
   Genes: BA6348_RS24255 [WP_005829985_1]

8. NAD kinase  dATP (NADK2), EC 2.7.1.23
   DATP + NAD+ → DADP + H+ + NADP+  (cytosol)
   Genes: BA6348_RS24255 [WP_005829985_1]

9. NAD kinase  dGTP (NADK3), EC 2.7.1.23
   DGTP + NAD+ → DGDP + H+ + NADP+  (cytosol)
   Genes: BA6348_RS24255 [WP_005829985_1]

10. NAD kinase  dCTP (NADK4), EC 2.7.1.23
   DCTP + NAD+ → DCDP + H+ + NADP+  (cytosol)
   Genes: BA6348_RS24255 [WP_005829985_1]

11. NAD kinase  dTTP (NADK5), EC 2.7.1.23
   DTTP + NAD+ → DTDP + H+ + NADP+  (cytosol)
   Genes: BA6348_RS24255 [WP_005829985_1]

12. Phosphoribosylformylglycinamidine synthase (PRFGS_1), EC 6.3.5.3
   ATP + N2-Formyl-N1-(5-phospho-D-ribosyl)glycinamide + L-Glutamine + H2O → ADP + 2-(Formamido)-N1-(5-phospho-D-ribosyl)acetamidine + L-Glutamate + 2 H+ + Phosphate  (cytosol)
   Genes: WP_005826755.1 and purQ [WP_005826757_1] and WP_025844376.1

13. Phosphoribosylaminoimidazole synthetase (PRAIS_1), EC 6.3.3.1
   ATP + 2-(Formamido)-N1-(5-phospho-D-ribosyl)acetamidine → ADP + 5-amino-1-(5-phospho-D-ribosyl)imidazole + H+ + Phosphate  (cytosol)
   Genes: WP_025844379.1